L-idonate degradation in Pseudosulfitobacter pseudonitzschiae
Subsystem of KBase model GCF_002222635.1, a genome-scale metabolic model of Pseudosulfitobacter pseudonitzschiae. It holds 3 reactions and 2 genes.
The model file names no subsystems; reactions are grouped by the subsystem or pathway that their identifiers have in BiGG, VMH, KEGG or MetaCyc, so a group may be only a fragment of its pathway.

1. D-Gluconate:NADP+ 5-oxidoreductase, EC 1.1.1.69
   NADP + GLCN ⇌ NADPH + H+ + 5-Dehydrogluconate  (cytosol)
   Genes: SULPSESMR1_RS06720

2. L-Idonate:NADP oxidoreductase, EC 1.1.1.128, 1.1.1.264
   NADP + L-Idonate ⇌ NADPH + H+ + 5-Dehydrogluconate  (cytosol)
   Genes: SULPSESMR1_RS18965

3. L-Idonate:NAD oxidoreductase, EC 1.1.1.264, 1.1.1.366
   NAD + L-Idonate ⇌ NADH + H+ + 5-Dehydrogluconate  (cytosol)
   Genes: SULPSESMR1_RS18965

Genes: SULPSESMR1_RS06720, SULPSESMR1_RS18965